Amino sugar and nucleotide sugar metabolism in Actinosynnema mirum DSM 43827
Subsystem of KBase model GCF_000023245.1, a genome-scale metabolic model of Actinosynnema mirum DSM 43827. It holds 11 reactions and 19 genes.
The model file names no subsystems; reactions are grouped by the subsystem or pathway that their identifiers have in BiGG, VMH, KEGG or MetaCyc, so a group may be only a fragment of its pathway.

1. N-Acetyl-D-glucosamine-6-phosphate amidohydrolase (rxn01484_c0), EC 3.5.1.25
   H2O + N-Acetyl-D-glucosamine 6-phosphate ⇌ Acetate + D-Glucosamine phosphate  (cytosol)
   Genes: AMIR_RS34305 and AMIR_RS02645

2. D-glucosamine-6-phosphate aminohydrolase (ketol isomerizing) (rxn00552_c0), EC 3.5.99.6
   H2O + D-Glucosamine phosphate → NH3 + D-fructose-6-phosphate  (cytosol)
   Genes: AMIR_RS02025

3. D-Glucosamine 1-phosphate 1,6-phosphomutase (rxn01485_c0), EC 5.4.2.10
   D-Glucosamine1-phosphate ⇌ D-Glucosamine phosphate  (cytosol)
   Genes: AMIR_RS32515

4. UDP-N-acetylmuramate:NADP+ oxidoreductase (rxn02285_c0), EC 1.1.1.158, 1.3.1.98
   NADP + UDP-MurNAc ⇌ NADPH + H+ + UDP-N-acetylglucosamine enolpyruvate  (cytosol)
   Genes: AMIR_RS33495

5. Phosphoenolpyruvate:UDP-N-acetyl-D-glucosamine 1-carboxyvinyl-transferase (rxn00461_c0), EC 2.5.1.7
   UDP-N-acetylglucosamine + Phosphoenolpyruvate ⇌ Phosphate + UDP-N-acetylglucosamine enolpyruvate  (cytosol)
   Genes: AMIR_RS30395 and AMIR_RS09510

6. chitobiose N-acetylglucosaminohydrolase (rxn00016_c0), EC 3.2.1.52
   H2O + Chitobiose → 2 N-Acetyl-D-glucosamine  (cytosol)
   Genes: AMIR_RS14890 and AMIR_RS20035 and AMIR_RS01400 and AMIR_RS02265

7. Acetyl-CoA:D-glucosamine-1-phosphate N-acetyltransferase (rxn03638_c0), EC 2.3.1.157
   Acetyl-CoA + D-Glucosamine1-phosphate → CoA + H+ + N-Acetyl-D-glucosamine1-phosphate  (cytosol)
   Genes: AMIR_RS03305

8. UTP:N-acetyl-alpha-D-glucosamine-1-phosphate uridylyltransferase (rxn00293_c0), EC 2.7.7.23
   UTP + N-Acetyl-D-glucosamine1-phosphate ⇌ PPi + UDP-N-acetylglucosamine  (cytosol)
   Genes: AMIR_RS03305

9. UDP-N-acetyl-D-glucosamine 2-epimerase (rxn00292_c0), EC 3.2.1.183, 5.1.3.14
   H2O + UDP-N-acetylglucosamine → UDP + N-Acetyl-D-mannosamine  (cytosol)
   Genes: AMIR_RS05020

10. UDP-N-acetyl-D-glucosamine 4-epimerase (rxn00295_c0), EC 5.1.3.2, 5.1.3.7
   UDP-N-acetylglucosamine ⇌ UDP-N-acetyl-D-galactosamine  (cytosol)
   Genes: AMIR_RS14085 and AMIR_RS07450 and AMIR_RS07330 and AMIR_RS08705 and AMIR_RS00810 and AMIR_RS14110

11. UDP-N-acetyl-D-glucosamine 2-epimerase (rxn00297_c0), EC 5.1.3.14
   UDP-N-acetylglucosamine ⇌ UDP-N-acetyl-D-mannosamine  (cytosol)
   Genes: AMIR_RS05020